model_modified (SysBioChalmers/EnzymeConstrained_humanModels): Omega-3 fatty acid metabolism
Organism: Homo sapiens
57 reactions and 34 genes.

1. HMR 2472 (HMR_2472), EC 1.14.19.-
   H+ + linolenoyl-CoA + NADPH + O2 -> (6Z,9Z,12Z,15Z)-octadecatetraenoyl-CoA + 2 H2O + NADP+  (cytosol)
   Genes: FADS2 or FADS1 or FADS3

2. HMR_2475, EC 2.3.1.199
   (6Z,9Z,12Z,15Z)-octadecatetraenoyl-CoA + H+ + malonyl-CoA -> 3-keto-eicosa-8,11,14,17-all-cis-tetraenoyl-CoA + CO2 + CoA  (cytosol)
   Genes: ELOVL5 or ELOVL1 or ELOVL6
   Evidence: PMID 10970790

3. HMR_2478, EC 1.1.1.330
   3-keto-eicosa-8,11,14,17-all-cis-tetraenoyl-CoA + H+ + NADPH -> 3(S)-hydroxy-all-cis-8,11,14,17-eicosatetraenoyl-CoA + NADP+  (cytosol)
   Genes: HSD17B12
   Evidence: PMID 10970790

4. HMR_2480, EC 4.2.1.134
   3(S)-hydroxy-all-cis-8,11,14,17-eicosatetraenoyl-CoA -> eicosa-(2E,8Z,11Z,14Z,17Z)-pentaenoyl-CoA + H2O  (cytosol)
   Genes: HACD3 or HIGD2A or HACD1 or HACD4 or HACD2
   Evidence: PMID 10970790

5. HMR_2482, EC 1.3.1.93
   eicosa-(2E,8Z,11Z,14Z,17Z)-pentaenoyl-CoA + H+ + NADPH -> (8Z,11Z,14Z,17Z)-eicosatetraenoyl-CoA + NADP+  (cytosol)
   Genes: TECR
   Evidence: PMID 10970790

6. HMR 2484 (HMR_2484), EC 1.14.19.-
   (8Z,11Z,14Z,17Z)-eicosatetraenoyl-CoA + H+ + NADPH + O2 -> (5Z,8Z,11Z,14Z,17Z)-eicosapentaenoyl-CoA + 2 H2O + NADP+  (cytosol)
   Genes: FADS2 or FADS1 or FADS3

7. HMR_2486, EC 2.3.1.199
   (5Z,8Z,11Z,14Z,17Z)-eicosapentaenoyl-CoA + H+ + malonyl-CoA -> 3-oxo-docosa-7,10,13,16,19-all-cis-pentaenoyl-CoA + CO2 + CoA  (cytosol)
   Genes: ELOVL5 or ELOVL1 or ELOVL6
   Evidence: PMID 10970790

8. HMR_2489, EC 1.1.1.330
   3-oxo-docosa-7,10,13,16,19-all-cis-pentaenoyl-CoA + H+ + NADPH -> 3(S)-hydroxy-docosa-7,10,13,16,19-all-cis-pentaenoyl-CoA + NADP+  (cytosol)
   Genes: HSD17B12
   Evidence: PMID 10970790

9. HMR_2491, EC 4.2.1.134
   3(S)-hydroxy-docosa-7,10,13,16,19-all-cis-pentaenoyl-CoA -> 2-trans-7,10,13,16,19-all-cis-docosahexaenoyl-CoA + H2O  (cytosol)
   Genes: HACD3 or HIGD2A or HACD1 or HACD4 or HACD2
   Evidence: PMID 10970790

10. HMR_2493, EC 1.3.1.93
   2-trans-7,10,13,16,19-all-cis-docosahexaenoyl-CoA + H+ + NADPH -> (7Z,10Z,13Z,16Z,19Z)-docosapentaenoyl-CoA + NADP+  (cytosol)
   Genes: TECR
   Evidence: PMID 10970790

11. HMR_2497, EC 2.3.1.199
   (7Z,10Z,13Z,16Z,19Z)-docosapentaenoyl-CoA + H+ + malonyl-CoA -> 3-oxo-tetracosa-9,12,15,18,21-all-cis-pentaenoyl-CoA + CO2 + CoA  (cytosol)
   Genes: ELOVL5 or ELOVL1 or ELOVL6
   Evidence: PMID 10970790

12. HMR_2499, EC 1.1.1.330
   3-oxo-tetracosa-9,12,15,18,21-all-cis-pentaenoyl-CoA + H+ + NADPH -> 3(S)-hydroxy-tetracosa-9,12,15,18,21-all-cis-pentaenoyl-CoA + NADP+  (cytosol)
   Genes: HSD17B12
   Evidence: PMID 10970790

13. HMR_2501, EC 4.2.1.134
   3(S)-hydroxy-tetracosa-9,12,15,18,21-all-cis-pentaenoyl-CoA -> 2-trans-9,12,15,18,21-all-cis-tetracosahexaenoyl-CoA + H2O  (cytosol)
   Genes: HACD3 or HIGD2A or HACD1 or HACD4 or HACD2
   Evidence: PMID 10970790

14. HMR_2503, EC 1.3.1.93
   2-trans-9,12,15,18,21-all-cis-tetracosahexaenoyl-CoA + H+ + NADPH -> (9Z,12Z,15Z,18Z,21Z)-tetracosapentaenoyl-CoA + NADP+  (cytosol)
   Genes: TECR
   Evidence: PMID 10970790

15. HMR_2505, EC 1.14.19.3
   (9Z,12Z,15Z,18Z,21Z)-tetracosapentaenoyl-CoA + H+ + NADH + O2 -> (6Z,9Z,12Z,15Z,18Z,21Z)-tetracosahexaenoyl-CoA + 2 H2O + NAD+  (cytosol)
   Genes: FADS2 or FADS1 or FADS3

16. HMR_2515, EC 2.3.1.199
   (8Z,11Z,14Z,17Z)-eicosatetraenoyl-CoA + H+ + malonyl-CoA -> 3-oxo-docosa-10,13,16,19-all-cis-tetraenoyl-CoA + CO2 + CoA  (cytosol)
   Genes: ELOVL5 or ELOVL1 or ELOVL6
   Evidence: PMID 10970790

17. HMR_2516, EC 1.1.1.330
   3-oxo-docosa-10,13,16,19-all-cis-tetraenoyl-CoA + H+ + NADPH -> 3(S)-hydroxy-docosa-10,13,16,19-all-cis-tetraenoyl-CoA + NADP+  (cytosol)
   Genes: HSD17B12
   Evidence: PMID 10970790

18. HMR_2518, EC 4.2.1.134
   3(S)-hydroxy-docosa-10,13,16,19-all-cis-tetraenoyl-CoA -> H2O + trans,cis,cis,cis,cis-2,10,13,16,19-docosapentaenoyl-CoA  (cytosol)
   Genes: HACD3 or HIGD2A or HACD1 or HACD4 or HACD2
   Evidence: PMID 10970790

19. HMR_2520, EC 1.3.1.93
   H+ + NADPH + trans,cis,cis,cis,cis-2,10,13,16,19-docosapentaenoyl-CoA -> 10,13,16,19-docosatetraenoyl-CoA + NADP+  (cytosol)
   Genes: TECR
   Evidence: PMID 10970790

20. HMR_2522, EC 2.3.1.199
   10,13,16,19-docosatetraenoyl-CoA + H+ + malonyl-CoA -> 3-oxo-tetracosa-12,15,18,21-all-cis-tetraenoyl-CoA + CO2 + CoA  (cytosol)
   Genes: ELOVL5 or ELOVL1 or ELOVL6
   Evidence: PMID 10970790

21. HMR_2524, EC 1.1.1.330
   3-oxo-tetracosa-12,15,18,21-all-cis-tetraenoyl-CoA + H+ + NADPH -> 3(S)-hydroxy-tetracosa-12,15,18,21-all-cis-tetraenoyl-CoA + NADP+  (cytosol)
   Genes: HSD17B12
   Evidence: PMID 10970790

22. HMR_2526, EC 4.2.1.134
   3(S)-hydroxy-tetracosa-12,15,18,21-all-cis-tetraenoyl-CoA -> H2O + trans,cis,cis,cis,cis-2,12,15,18,21-tetracosapentaenoyl-CoA  (cytosol)
   Genes: HACD3 or HIGD2A or HACD1 or HACD4 or HACD2
   Evidence: PMID 10970790

23. HMR_2528, EC 1.3.1.93
   H+ + NADPH + trans,cis,cis,cis,cis-2,12,15,18,21-tetracosapentaenoyl-CoA -> 12,15,18,21-tetracosatetraenoyl-CoA + NADP+  (cytosol)
   Genes: TECR
   Evidence: PMID 10970790

24. HMR_2510, EC 1.3.3.6
   (6Z,9Z,12Z,15Z,18Z,21Z)-tetracosahexaenoyl-CoA + O2 -> delta2-THA-CoA + H2O2  (peroxisome)
   Genes: ACOX3 or ACOX1
   Evidence: PMID 11734209

25. HMR_2511, EC 4.2.1.17
   delta2-THA-CoA + H2O -> 3-hydroxy-THA-CoA  (peroxisome)
   Genes: HADHA and EHHADH and ECI1 and ECI2
   Evidence: PMID 11734209

26. HMR_2512, EC 1.1.1.35, 1.1.1.211
   3-hydroxy-THA-CoA + NAD+ -> 3-keto-THA-CoA + H+ + NADH  (peroxisome)
   Genes: ACAA1 and EHHADH and HSD17B4
   Evidence: PMID 11734209

27. Very-Long-Chain 3-Oxoacyl Coenzyme A Synthase (HMR_2530), EC 2.3.1.199
   H+ + linolenoyl-CoA + malonyl-CoA -> 3-oxoeicosa-cis,cis,cis-11,14,17-trienoyl-CoA + CO2 + CoA  (cytosol)
   Genes: ELOVL5 or ELOVL1 or ELOVL6
   Evidence: PMID 10970790

28. Very-Long-Chain 3-Oxoacyl Coenzyme A Reductase (HMR_2533), EC 1.1.1.330
   3-oxoeicosa-cis,cis,cis-11,14,17-trienoyl-CoA + H+ + NADPH -> (3S)-hydroxy-eicosa-cis,cis,cis-11,14,17-trienoyl-CoA + NADP+  (cytosol)
   Genes: HSD17B12
   Evidence: PMID 10970790

29. Very-Long-Chain (3R)-3-Hydroxyacyl Coenzyme A Dehydratase (HMR_2535), EC 4.2.1.134
   (3S)-hydroxy-eicosa-cis,cis,cis-11,14,17-trienoyl-CoA -> H2O + trans,cis,cis,cis-2,11,14,17-eicosatetraenoyl-CoA  (cytosol)
   Genes: HACD3 or HIGD2A or HACD1 or HACD4 or HACD2
   Evidence: PMID 10970790

30. Very-Long-Chain Enoyl Coenzyme A Reductase (HMR_2537), EC 1.3.1.93
   H+ + NADPH + trans,cis,cis,cis-2,11,14,17-eicosatetraenoyl-CoA -> (11Z,14Z,17Z)-eicosatrienoyl-CoA + NADP+  (cytosol)
   Genes: TECR
   Evidence: PMID 10970790

31. Very-Long-Chain 3-Oxoacyl Coenzyme A Synthase (HMR_2540), EC 2.3.1.199
   (11Z,14Z,17Z)-eicosatrienoyl-CoA + H+ + malonyl-CoA -> 3-oxo-docosa-13,16,19-all-cis-trienoyl-CoA + CO2 + CoA  (cytosol)
   Genes: ELOVL5 or ELOVL1 or ELOVL6
   Evidence: PMID 10970790

32. Very-Long-Chain 3-Oxoacyl Coenzyme A Reductase (HMR_2541), EC 1.1.1.330
   3-oxo-docosa-13,16,19-all-cis-trienoyl-CoA + H+ + NADPH -> 3(S)-hydroxy-docosa-13,16,19-all-cis-trienoyl-CoA + NADP+  (cytosol)
   Genes: HSD17B12
   Evidence: PMID 10970790

33. Very-Long-Chain (3R)-3-Hydroxyacyl Coenzyme A Dehydratase (HMR_2542), EC 4.2.1.134
   3(S)-hydroxy-docosa-13,16,19-all-cis-trienoyl-CoA -> H2O + trans,cis,cis,cis-2,13,16,19-docosatetraenoyl-CoA  (cytosol)
   Genes: HACD3 or HIGD2A or HACD1 or HACD4 or HACD2
   Evidence: PMID 10970790

34. Very-Long-Chain Enoyl Coenzyme A Reductase (HMR_2543), EC 1.3.1.93
   H+ + NADPH + trans,cis,cis,cis-2,13,16,19-docosatetraenoyl-CoA -> 13,16,19-docosatrienoyl-CoA + NADP+  (cytosol)
   Genes: TECR
   Evidence: PMID 10970790

35. HMR_2544, EC 1.13.11.34
   EPA + O2 -> 5(S)-HpEPE  (cytosol)
   Genes: ALOX5
   Evidence: PMID 10617998

36. HMR_2545
   5(S)-HEPE + H2O <-> 5(S)-HpEPE + 2 H+  (cytosol)
   Evidence: PMID 6330066

37. HMR_2546, EC 1.1.1.184
   5(S)-HEPE + NADP+ <-> 5-oxo-EPE + H+ + NADPH  (cytosol)
   Genes: DHRS4 or CBR3
   Evidence: PMID 8847485

38. HMR_2548, EC 1.1.1.184
   5(S)-HEPE + NADP+ <-> 5-oxo-EPE + H+ + NADPH  (peroxisome)
   Genes: DHRS4 or CBR3
   Evidence: PMID 8847485

39. HMR_2551, EC 3.3.2.6
   H2O + leukotriene A5 <-> leukotriene B5  (cytosol)
   Genes: LTA4H
   Evidence: PMID 6330066, 6096400

40. HMR_2556, EC 2.3.2.2
   H2O + leukotriene C5 <-> glutamate + leukotriene D5  (cytosol)
   Genes: GGT1 or GGT7 or GGTLC3
   Evidence: PMID 6096400, 6330066

41. HMR_2561, EC 1.13.11.34
   15(R)-HEPE + O2 -> 5(S),6(S)-epoxy-15(R)-HEPE + H2O  (cytosol)
   Genes: ALOX5

42. HMR_2562, EC 3.3.2.9, 3.3.2.10
   5(S),6(S)-epoxy-15(R)-HEPE + H2O -> 15-epi-lipoxin B5  (cytosol)
   Genes: EPHX2 or EPHX1
   Evidence: PMID 11034610

43. HMR_2563, EC 3.3.2.9, 3.3.2.10
   5(S),6(S)-epoxy-15(R)-HEPE + H2O -> 15-epi-lipoxin A5  (cytosol)
   Genes: EPHX2 or EPHX1
   Evidence: PMID 11034610

44. HMR_2570, EC 1.14.99.1
   EPA + O2 -> 15(R)-HpEPE  (endoplasmic reticulum)
   Genes: PTGS2
   Evidence: PMID 11034610

45. HMR 2571 (HMR_2571)
   15(R)-HEPE + H2O <-> 15(R)-HpEPE + 2 H+  (endoplasmic reticulum)

46. HMR_2572, EC 1.13.11.34
   15(R)-HEPE + O2 -> 5(S),6(S)-epoxy-15(R)-HEPE + H2O  (endoplasmic reticulum)
   Genes: ALOX5
   Evidence: PMID 11034610

47. HMR_2573, EC 3.3.2.9, 3.3.2.10
   5(S),6(S)-epoxy-15(R)-HEPE + H2O -> 15-epi-lipoxin A5  (endoplasmic reticulum)
   Genes: EPHX2 or EPHX1
   Evidence: PMID 11034610

48. HMR_2574, EC 3.3.2.9, 3.3.2.10
   5(S),6(S)-epoxy-15(R)-HEPE + H2O -> 15-epi-lipoxin B5  (endoplasmic reticulum)
   Genes: EPHX2 or EPHX1
   Evidence: PMID 11034610

49. HMR_2576, EC 1.14.99.1
   EPA + O2 -> 15(R)-HpEPE  (peroxisome)
   Genes: PTGS2
   Evidence: PMID 11034610

50. HMR_2577
   15(R)-HEPE + H2O <-> 15(R)-HpEPE + 2 H+  (peroxisome)

51. HMR_2578, EC 1.13.11.34
   15(R)-HEPE + O2 -> 5(S),6(S)-epoxy-15(R)-HEPE + H2O  (peroxisome)
   Genes: ALOX5

52. HMR_2579, EC 3.3.2.9, 3.3.2.10
   5(S),6(S)-epoxy-15(R)-HEPE + H2O -> 15-epi-lipoxin A5  (peroxisome)
   Genes: EPHX2 or EPHX1
   Evidence: PMID 11034610

53. HMR_2580, EC 3.3.2.9, 3.3.2.10
   5(S),6(S)-epoxy-15(R)-HEPE + H2O -> 15-epi-lipoxin B5  (peroxisome)
   Genes: EPHX2 or EPHX1
   Evidence: PMID 11034610

54. Prostaglandin-Endoperoxide Synthase (HMR_2581), EC 1.14.99.1
   EPA + H+ + NADPH + O2 -> H2O + NADP+ + PGH3  (cytosol)
   Genes: TBCB

55. HMR_2583, EC 5.3.99.3
   PGH3 <-> prostaglandin E3  (cytosol)
   Genes: PTGES3 or PTGES2
   Evidence: PMID 12234478

56. HMR_2582, EC 1.14.99.1
   EPA + H+ + NADPH + O2 -> H2O + NADP+ + PGH3  (nucleus)
   Genes: TBCB

57. HMR_2584, EC 5.3.99.3
   PGH3 <-> prostaglandin E3  (nucleus)
   Genes: PTGES3 or PTGES2
   Evidence: PMID 12234478